AGORA2 Helicobacter pylori NQ4053: Exchange/demand reaction
Organism: Helicobacter pylori NQ4053
118 reactions and 103 genes.
Reactions are grouped by the subsystem they have in other AGORA2 strains.

1. Demand for ATP, Cytosolic (DM_atp_c_)
   ATP + H2O -> ADP + H+ + phosphate  (cytoplasm)

2. DNA replication (dreplication)
   -> DNA replication  (cytoplasm)
   Genes: AYS37_RS02670 and unknown gene and (WP_001181976.1 or AYS37_RS02230) and AYS37_RS07460 and unknown genes and (WP_000601617.1 or AYS37_RS00410) and AYS37_RS05350 and unknown genes and AYS37_RS03145 and AYS37_RS07280 and (AYS37_RS06295 or WP_000482457.1) and (WP_000277575.1 or AYS37_RS00930 or WP_000681437.1 or AYS37_RS06875) and unknown gene and (AYS37_RS03075 or WP_001154007.1) and unknown genes and AYS37_RS02225 and unknown genes

3. Protein biosynthesis (pbiosynthesis)
   -> Protein biosynthesis  (cytoplasm)
   Genes: AYS37_RS00170 and AYS37_RS05270 and AYS37_RS06545 and AYS37_RS05785 and AYS37_RS06645 and AYS37_RS06680 and AYS37_RS02680 and AYS37_RS06335 and unknown genes and AYS37_RS05120 and AYS37_RS06035 and AYS37_RS07650 and AYS37_RS04655 and AYS37_RS02405 and AYS37_RS06565 and AYS37_RS06665 and AYS37_RS02095 and AYS37_RS06635 and AYS37_RS00765 and AYS37_RS06655 and AYS37_RS06610 and AYS37_RS04425 and AYS37_RS06040 and (WP_001223520.1 or AYS37_RS05725) and AYS37_RS06290 and AYS37_RS05275 and AYS37_RS06615 and AYS37_RS02285 and AYS37_RS06660 and unknown gene and AYS37_RS06670 and AYS37_RS06630 and AYS37_RS06570 and AYS37_RS01260 and AYS37_RS01820 and AYS37_RS06600 and AYS37_RS06605 and AYS37_RS06555 and AYS37_RS06300 and AYS37_RS06685 and AYS37_RS04365 and AYS37_RS02355 and unknown genes and AYS37_RS06275 and AYS37_RS02885 and AYS37_RS06595 and AYS37_RS00730 and AYS37_RS06650 and AYS37_RS05775 and AYS37_RS01815 and AYS37_RS06590 and AYS37_RS06025 and AYS37_RS01335 and AYS37_RS07050 and AYS37_RS00980 and AYS37_RS02180 and AYS37_RS06020 and AYS37_RS06675 and AYS37_RS03440 and AYS37_RS00135 and AYS37_RS04410 and AYS37_RS05980 and AYS37_RS06640 and AYS37_RS03720 and AYS37_RS06625 and AYS37_RS06620 and AYS37_RS00965 and AYS37_RS05755 and AYS37_RS06045 and AYS37_RS06070 and AYS37_RS00760 and AYS37_RS03975 and (AYS37_RS03195 or WP_000126891.1) and AYS37_RS06560 and AYS37_RS07525

4. RNA transcription (rtranscription)
   -> RNA transcription  (cytoplasm)
   Genes: AYS37_RS02790 and (AYS37_RS02905 or WP_001874550.1) and AYS37_RS06550 and AYS37_RS06030 and (AYS37_RS00785 or WP_000725809.1) and AYS37_RS06030 and unknown gene and (AYS37_RS07520 or WP_001112472.1) and unknown gene and AYS37_RS07215 and unknown gene and AYS37_RS05760 and unknown gene

Boundary reactions, cytoplasm, leaves the system: 4-Hydroxy-benzyl alcohol; 5-deoxyribose; 5-Methylthio-D-ribose; S-Adenosyl-4-methylthio-2-oxobutanoate; Sodium; Biotin; 5-Deoxyadenosine; L-homocysteine.

Boundary reactions, cytoplasm, both ways: 4,5-dihydroxy-2,3-pentanedione; Produced biomass; Sulfur.

Boundary reactions, extracellular, both ways: chenodeoxycholate; Acetoacetate; Adenine; Adenosylcobalamin; 2-Oxoglutarate; L-alanine; L-alanyl-L-aspartate; L-alanyl-L-glutamine; L-alanyl-L-glutamate; L-alanylglycine; L-alanyl-L-histidine; L-alanyl-L-leucine; L-alanyl-L-threonine; D-Arabinose; L-arginine; L-asparagine; L-aspartate; Biotin; Butyrate; benzoate; Benzamide; calcium(2+); L-cysteinylglycine; Cholate; Chloride; Carbon dioxide; Co2+; Cu2+; L-cysteine; deoxycholic acid; laurate; glycochenodeoxycholate; Fe2+; Fe3+; Folate; Fumarate; D-Galactose; glycocholate; D-glucose; D-gluconate; L-glutamine; L-glutamate; Glycine; Glycyl-L-asparagine; Glycyl-L-aspartate; glycine betaine; Gly-Cys; Glycyl-L-glutamine; Glycyl-L-glutamate; Glycylleucine; Glycyl-L-methionine; Glycylphenylalanine; Glycylproline; Glycyl-L-tyrosine; proton; Water; Hydrogen sulfide; L-histidine; Hypoxanthine; L-isoleucine; potassium; L-lactate; L-leucine; L-malate; D-Methionine; L-methionine; L-methionyl-L-alanine; L-methionine-R-sulfoxide; L-Methionine Sulfoxide; magnesium; Mn2+; Menaquinone 8; Sodium; Nicotinamide; Ammonium; nickel; Nitrite; O2; L-phenylalanine; Protoheme; hydrogenphosphate; Pimelate; (R)-Pantothenate; Diphosphate; L-proline; Putrescine; Pyridoxine; Pyruvate; Riboflavin; L-serine; sulfate; Spermidine; Succinate; Taurine; taurocholate; taurochenodeoxycholate; Taurodeoxycholic acid; Thiamin; Thymidine; tetradecanoate (n-C14:0); Urea; L-valine; Zinc.

Genes: AYS37_RS02670, WP_001181976.1, AYS37_RS02230, AYS37_RS07460, WP_000601617.1, AYS37_RS00410, AYS37_RS05350, AYS37_RS03145, AYS37_RS07280, AYS37_RS06295, WP_000482457.1, WP_000277575.1, AYS37_RS00930, WP_000681437.1, AYS37_RS06875, AYS37_RS03075, WP_001154007.1, AYS37_RS02225, AYS37_RS00170, AYS37_RS05270, AYS37_RS06545, AYS37_RS05785, AYS37_RS06645, AYS37_RS06680, AYS37_RS02680, AYS37_RS06335, AYS37_RS05120, AYS37_RS06035, AYS37_RS07650, AYS37_RS04655, AYS37_RS02405, AYS37_RS06565, AYS37_RS06665, AYS37_RS02095, AYS37_RS06635, AYS37_RS00765, AYS37_RS06655, AYS37_RS06610, AYS37_RS04425, AYS37_RS06040, WP_001223520.1, AYS37_RS05725, AYS37_RS06290, AYS37_RS05275, AYS37_RS06615, AYS37_RS02285, AYS37_RS06660, AYS37_RS06670, AYS37_RS06630, AYS37_RS06570, AYS37_RS01260, AYS37_RS01820, AYS37_RS06600, AYS37_RS06605, AYS37_RS06555, AYS37_RS06300, AYS37_RS06685, AYS37_RS04365, AYS37_RS02355, AYS37_RS06275, AYS37_RS02885, AYS37_RS06595, AYS37_RS00730, AYS37_RS06650, AYS37_RS05775, AYS37_RS01815, AYS37_RS06590, AYS37_RS06025, AYS37_RS01335, AYS37_RS07050, AYS37_RS00980, AYS37_RS02180, AYS37_RS06020, AYS37_RS06675, AYS37_RS03440, AYS37_RS00135, AYS37_RS04410, AYS37_RS05980, AYS37_RS06640, AYS37_RS03720, AYS37_RS06625, AYS37_RS06620, AYS37_RS00965, AYS37_RS05755, AYS37_RS06045, AYS37_RS06070, AYS37_RS00760, AYS37_RS03975, AYS37_RS03195, WP_000126891.1, AYS37_RS06560, AYS37_RS07525, AYS37_RS02790, AYS37_RS02905, WP_001874550.1, AYS37_RS06550, AYS37_RS06030, AYS37_RS00785, WP_000725809.1, AYS37_RS07520, WP_001112472.1, AYS37_RS07215, AYS37_RS05760